bsubtilis (hollowjellyfish0405/GEM-Analysis-gapseq-AlphaGEM-Zebrafish): D-phenylglycine degradation
Organism: an organism or community that the file does not name
7 reactions and 12 genes.

reaction | equation | compartment | EC | gene rule | PMID
rxn00957_c0: 4-hydroxybenzaldehyde:NAD+ oxidoreductase | H2O + NAD + p-Hydroxybenzaldehyde ⇌ 2 H+ + NADH + 4-Hydroxybenzoate | cytosol | 1.2.1.28 | sp_O06478_O06478 or sp_O34660_O34660 or sp_P39634_P39634 or sp_P42236_P42236 or sp_P42412_P42412 or sp_P71016_P71016 or sp_P94358_P94358 or sp_P94391_P94391 or sp_P94428_P94428 | -
rxn01032_c0: Benzaldehyde:NAD+ oxidoreductase | H2O + NAD + Benzaldehyde ⇌ 2 H+ + NADH + Benzoate | cytosol | 1.2.1.28 | sp_O06478_O06478 or sp_O34660_O34660 or sp_P39634_P39634 or sp_P42236_P42236 or sp_P42412_P42412 or sp_P71016_P71016 or sp_P94358_P94358 or sp_P94391_P94391 or sp_P94428_P94428 | -
rxn02956_c0: D-4-Hydroxyphenylglycine:2-oxoglutarate aminotransferase | 2-Oxoglutarate + D-4-Hydroxyphenylglycine ⇌ L-Glutamate + 4-Hydroxybenzoylformate | cytosol | 2.6.1.72 | sp_P30949_P30949 | -
rxn03601_c0: p-Methylbenzaldehyde:NADP+ oxidoreductase | H2O + NADP + p-Tolualdehyde ⇌ 2 H+ + NADPH + Toluate | cytosol | 1.2.1.28 | sp_O06478_O06478 or sp_O34660_O34660 or sp_P39616_P39616 or sp_P42236_P42236 or sp_P42412_P42412 or sp_P46329_P46329 or sp_P71016_P71016 or sp_P94358_P94358 or sp_P94391_P94391 or sp_P94428_P94428 | -
rxn03934_c0: rxn03934 | H2O + NADP + o-Tolualdehyde ⇌ 2 H+ + NADPH + o-Toluate | cytosol | 1.2.1.28 | sp_O06478_O06478 or sp_O34660_O34660 or sp_P39616_P39616 or sp_P42236_P42236 or sp_P42412_P42412 or sp_P46329_P46329 or sp_P71016_P71016 or sp_P94358_P94358 or sp_P94391_P94391 or sp_P94428_P94428 | -
rxn03935_c0: rxn03935 | H2O + NADP + m-Tolualdehyde ⇌ 2 H+ + NADPH + m-toluate | cytosol | 1.2.1.28 | sp_O06478_O06478 or sp_O34660_O34660 or sp_P39616_P39616 or sp_P42236_P42236 or sp_P42412_P42412 or sp_P46329_P46329 or sp_P71016_P71016 or sp_P94358_P94358 or sp_P94391_P94391 or sp_P94428_P94428 | -
rxn07482_c0: 3-hydroxybenzaldehyde:NAD+ oxidoreductase | H2O + NAD + 3-Hydroxybenzaldehyde ⇌ 2 H+ + NADH + 3-Hydroxybenzoate | cytosol | 1.2.1.28 | sp_O06478_O06478 or sp_O34660_O34660 or sp_P39634_P39634 or sp_P42236_P42236 or sp_P42412_P42412 or sp_P71016_P71016 or sp_P94358_P94358 or sp_P94391_P94391 or sp_P94428_P94428 | -